Nostoc-punctiforme (paromita98/RECONSTRUCTION-OF-GENOME-SCALE-METABOLIC-MODEL): mannitol degradation II
Organism: Nostoc punctiforme
6 reactions and 1 gene.

reaction | equation | compartment | EC | gene rule | PMID
mannitol:NAD+ 1-oxidoreductase | NAD + D-Mannitol <-> H+ + NADH + D-Mannose | cytosol | 1.1.1.255 | NC_010628_1_686470_685430 | -
ATP:D-mannose 6-phosphotransferase | ATP + D-Mannose -> H+ + ADP + D-mannose-6-phosphate | cytosol | 2.7.1.7 | - | -
D-mannose-6-phosphate aldose-ketose-isomerase | D-mannose-6-phosphate <-> D-fructose-6-phosphate | cytosol | 5.3.1.8 | - | -
D-mannose-6-phosphate aldose-ketose-isomerase | D-mannose-6-phosphate <-> 6-O-phosphonato-beta-D-fructofuranose | cytosol | 5.3.1.8 | - | -
mannitol:NAD+ 1-oxidoreductase | NAD + D-Mannitol <-> H+ + NADH + ALPHA-D-MANNOSE | cytosol | 1.1.1.255 | NC_010628_1_686470_685430 | -
mannitol:NAD+ 1-oxidoreductase | NAD + D-Mannitol <-> H+ + NADH + beta-D-Mannose | cytosol | 1.1.1.255 | NC_010628_1_686470_685430 | -